MetaCyc:putrescine biosynthesis I in an organism or community that the file does not name
Subsystem of Model Exported from COBRA Toolbox (emilpaulitz/PCM), a genome-scale metabolic model of an organism or community that the file does not name. It holds 3 reactions and 3 genes.

1. L-arginine carboxy-lyase (agmatine-forming) (R00566_EXP_1), EC 4.1.1.19
   L-Arginine + 1.92361 prot_Q9SI64 → Agmatine + CO2, carbon dioxide  (chloroplast)
   Genes: At2g16500
   Note: Imported from aragem model, gpr from Uniprot

2. agmatine amidinohydrolase (R01157), EC 3.5.3.11
   H2O, water + Agmatine + 3.51667 prot_Q9ZPF5 → Urea + Putrescine  (chloroplast)
   Genes: At4g08870
   Note: Imported from aragem model, gpr from Uniprot

3. L-arginine carboxy-lyase (agmatine-forming) (R00566_EXP_2), EC 4.1.1.19
   L-Arginine + 1.94997 prot_O23141 → Agmatine + CO2, carbon dioxide  (chloroplast)
   Genes: At4g34710
   Note: Imported from aragem model, gpr from Uniprot

Genes: At2g16500, At4g34710, At4g08870